One subsystem of Path2Models BMID000000141319, a genome-scale metabolic model of Staphylococcus aureus (strain Newman): 37 reactions and 48 genes.
The model assigns no subsystems; reactions are grouped by the KEGG pathway of their KEGG reaction, so a group may be only a fragment of its pathway. Arrows are two-way because the pipeline did not curate directions.

reaction | equation | compartment | EC | gene rule | PMID
Acetyl-CoA:acetyl-CoA C-acetyltransferase | CoA + acetoacetyl-CoA(4-) ⇌ 2 acetyl-CoA(4-) | intracellular | 2.3.1.16, 2.3.1.9 | NWMN_0346 | -
acetyl-CoA:enzyme N6-(dihydrolipoyl)lysine S-acetyltransferase | dihydrolipoylprotein + acetyl-CoA(4-) ⇌ CoA + [Dihydrolipoyllysine-residue acetyltransferase] S-acetyldihydrolipoyllysine | intracellular | 2.3.1.12 | NWMN_0961 or NWMN_0959 or NWMN_0960 or NWMN_0962 or NWMN_1424 | -
R03270 | H(+) + [Dihydrolipoyllysine-residue acetyltransferase] S-acetyldihydrolipoyllysine + Thiamine diphosphate ⇌ 2-Hydroxyethyl-ThPP + Enzyme N6-(lipoyl)lysine | intracellular | 1.2.4.1 | NWMN_0959 or NWMN_0960 or NWMN_0961 or NWMN_0962 or NWMN_1424 | -
pyruvate:thiamin diphosphate acetaldehydetransferase (decarboxylating) | H(+) + H(+) + pyruvate + Thiamine diphosphate ⇌ CO(2) + 2-Hydroxyethyl-ThPP | intracellular | 1.2.4.1, 2.2.1.6, 4.1.1.1 | NWMN_0959 or NWMN_0960 or NWMN_1961 or NWMN_2111 or NWMN_0961 or NWMN_0962 or NWMN_1424 | -
ATP:oxaloacetate carboxy-lyase (transphosphorylating;phosphoenolpyruvate-forming) | CO(2) + ADP + phosphoenolpyruvate ⇌ ATP + oxaloacetate | intracellular | 4.1.1.49 | NWMN_1681 | -
Pyruvate:carbon-dioxide ligase (ADP-forming) | pyruvate + ATP + bicarbonate ⇌ H(+) + oxaloacetate + ADP + phosphate | intracellular | 6.4.1.1 | NWMN_0979 | -
(S)-Malate:(acceptor) oxidoreductase | H(+) + FAD + (S)-malate ⇌ H(+) + FADH2 + oxaloacetate | intracellular | 1.1.5.4, 1.1.99.16 | NWMN_2267 or NWMN_2504 | -
(S)-Lactate:oxaloacetate oxidoreductase | pyruvate + (S)-malate ⇌ (S)-lactate + oxaloacetate | intracellular | 1.1.99.7 | NWMN_0176 or NWMN_2499 | -
(S)-Lactate:NAD+ oxidoreductase | H(+) + NADH(2-) + pyruvate ⇌ (S)-lactate + NAD(+) | intracellular | 1.1.1.27 | NWMN_0176 or NWMN_2499 | -
(S)-Lactate:ferricytochrome-c 2-oxidoreductase | 2 H(+) + pyruvate + 2 ferrocytochrome c ⇌ (S)-lactate + 2 ferricytochrome c | intracellular | 1.1.2.3 | NWMN_0176 or NWMN_2499 | -
Acetaldehyde:NAD+ oxidoreductase | H2O + acetaldehyde + NAD(+) ⇌ 2 H(+) + NADH(2-) + acetate | intracellular | 1.17.1.4, 1.2.1.18, 1.2.1.19, 1.2.1.21, 1.2.1.22, 1.2.1.24, 1.2.1.28, 1.2.1.3, 1.2.1.31, 1.2.1.32, 1.2.1.36, 1.2.1.39, 1.2.1.41, 1.2.1.46, 1.2.1.47, 1.2.1.48, 1.2.1.5, 1.2.1.69, 1.2.1.8, 1.5.1.12 | NWMN_0113 or NWMN_1858 or NWMN_2026 | -
ATP:acetate phosphotransferase | acetyl phosphate(2-) + ADP ⇌ acetate + ATP | intracellular | 2.7.2.1, 2.7.2.15 | NWMN_1605 | -
ATP:acetate adenylyltransferase | H(+) + acetate + ATP ⇌ diphosphate(3-) + acetyl AMP | intracellular | 6.2.1.1 | NWMN_1626 or NWMN_2506 | -
acetyl adenylate:CoA acetyltransferase | H(+) + AMP + acetyl-CoA(4-) ⇌ CoA + acetyl AMP | intracellular | 6.2.1.1 | NWMN_1626 or NWMN_2506 | -
diphosphate:acetate phosphotransferase | acetyl phosphate(2-) + phosphate ⇌ diphosphate(3-) + acetate | intracellular | 2.7.2.12 | NWMN_1605 | -
Acetaldehyde:NADP+ oxidoreductase | H2O + NADP(+) + acetaldehyde ⇌ 2 H(+) + acetate + NADPH | intracellular | 1.2.1.3, 1.2.1.4, 1.2.1.5 | NWMN_0113 or NWMN_1858 or NWMN_2026 | -
Acetyl phosphate phosphohydrolase | H2O + acetyl phosphate(2-) ⇌ H(+) + acetate + phosphate | intracellular | 3.6.1.7 | NWMN_1315 | -
Acetate:CoA ligase (ADP-forming) | CoA + acetate + ATP ⇌ acetyl-CoA(4-) + ADP + phosphate | intracellular | 6.2.1.13 | NWMN_1626 or NWMN_2506 | -
acetyl-CoA:3-methyl-2-oxobutanoate C-acetyltransferase (thioester-hydrolysing, carboxymethyl-forming) | H2O + acetyl-CoA(4-) + 3-methyl-2-oxobutanoate ⇌ H(+) + CoA + (2S)-2-isopropylmalate(2-) | intracellular | 2.3.3.13, 4.1.3.12 | NWMN_1963 | -
acetaldehyde:NAD+ oxidoreductase (CoA-acetylating) | H(+) + NADH(2-) + acetyl-CoA(4-) ⇌ CoA + acetaldehyde + NAD(+) | intracellular | 1.2.1.10 | NWMN_0094 | -
enzyme N6-(dihydrolipoyl)lysine:NAD+ oxidoreductase | H(+) + NADH(2-) + Enzyme N6-(lipoyl)lysine ⇌ dihydrolipoylprotein + NAD(+) | intracellular | 1.8.1.4 | NWMN_0962 or NWMN_1424 or NWMN_1198 or NWMN_1199 or NWMN_1325 or NWMN_1326 or NWMN_1421 or NWMN_1422 or NWMN_1423 or NWMN_0959 or NWMN_0960 or NWMN_0961 | -
(R)-Lactate:NAD+ oxidoreductase | H(+) + NADH(2-) + pyruvate ⇌ (R)-lactate + NAD(+) | intracellular | 1.1.1.28 | NWMN_2422 or NWMN_2459 | -
(S)-malate:NAD+ oxidoreductase (decarboxylating) | NAD(+) + (S)-malate ⇌ NADH(2-) + CO(2) + pyruvate | intracellular | 1.1.1.38, 1.1.1.39, 1.1.1.40, 4.1.1.3 | NWMN_1596 | -
Pyruvate:oxygen 2-oxidoreductase (phosphorylating) | H(+) + pyruvate + dioxygen + phosphate ⇌ CO(2) + hydrogen peroxide + acetyl phosphate(2-) | intracellular | 1.2.3.3 | NWMN_2438 | -
acetyl-CoA:phosphate acetyltransferase | CoA + acetyl phosphate(2-) ⇌ acetyl-CoA(4-) + phosphate | intracellular | 2.3.1.8 | NWMN_0551 | -
Acetyl-CoA:formate C-acetyltransferase | CoA + pyruvate ⇌ acetyl-CoA(4-) + formate | intracellular | 1.97.1.4, 2.3.1.54 | NWMN_0162 or NWMN_0959 or NWMN_0960 or NWMN_0961 or NWMN_0962 or NWMN_1424 | -
Acetyl-CoA:carbon-dioxide ligase (ADP-forming) | H(+) + malonyl-CoA(5-) + ADP + phosphate ⇌ acetyl-CoA(4-) + ATP + bicarbonate | intracellular | 6.4.1.2 | NWMN_1431 or NWMN_1432 or NWMN_1507 or NWMN_1508 or NWMN_1594 or NWMN_1595 | -
pyruvate:ferredoxin 2-oxidoreductase (CoA-acetylating) | H(+) + CO(2) + reduced ferredoxin + acetyl-CoA(4-) ⇌ CoA + oxidized ferredoxin + pyruvate | intracellular | 1.2.7.-, 1.2.7.1 | NWMN_0162 or NWMN_0959 or NWMN_0960 or NWMN_0961 or NWMN_0962 or NWMN_1424 | -
ATP:pyruvate 2-O-phosphotransferase | pyruvate + ATP ⇌ H(+) + ADP + phosphoenolpyruvate | intracellular | 2.7.1.40 | NWMN_1592 or NWMN_1378 | -
NTP:pyruvate O2-phosphotransferase | pyruvate + ribonucleoside triphosphate ⇌ ribonucleoside diphosphate + phosphoenolpyruvate | intracellular | 2.7.1.40 | NWMN_1592 | -
phosphate:oxaloacetate carboxy-lyase (adding phosphate;phosphoenolpyruvate-forming) | H(+) + oxaloacetate + phosphate ⇌ CO(2) + H2O + phosphoenolpyruvate | intracellular | 4.1.1.31 | NWMN_1681 | -
GTP:oxaloacetate carboxy-lyase (adding GTP;phosphoenolpyruvate-forming) | H(+) + oxaloacetate + GTP ⇌ CO(2) + GDP(2-) + phosphoenolpyruvate | intracellular | 4.1.1.32 | NWMN_1681 | -
ITP:oxaloacetate carboxy-lyase (adding ITP; phosphoenolpyruvate-forming) | H(+) + CO(2) + phosphoenolpyruvate + IDP ⇌ ITP(3-) + oxaloacetate | intracellular | 4.1.1.32, 4.1.1.49 | NWMN_1681 | -
oxaloacetate carboxy-lyase (pyruvate-forming) | H(+) + oxaloacetate ⇌ CO(2) + pyruvate | intracellular | 1.1.1.38, 1.1.1.40, 4.1.1.-, 4.1.1.3 | NWMN_0979 | -
ATP:pyruvate,water phosphotransferase | H2O + pyruvate + ATP ⇌ 2 H(+) + AMP + phosphoenolpyruvate + phosphate | intracellular | 2.7.9.2 | NWMN_1592 | -
Succinate:ubiquinone oxidoreductase | succinate(2-) + Ubiquinone ⇌ Ubiquinol + fumarate(2-) | intracellular | 1.3.5.1 | NWMN_1060 or NWMN_1061 or NWMN_1062 | -
(S)-malate hydro-lyase (fumarate-forming) | H2O + fumarate(2-) ⇌ (S)-malate | intracellular | 4.2.1.2 | NWMN_1743 | -

Genes: NWMN_0113, NWMN_1858, NWMN_2026, NWMN_0959, NWMN_0960, NWMN_1961, NWMN_2111, NWMN_0961, NWMN_0962, NWMN_1424, NWMN_0176, NWMN_2499, NWMN_1592, NWMN_1378, NWMN_1198, NWMN_1199, NWMN_1325, NWMN_1326, NWMN_1421, NWMN_1422, NWMN_1423, NWMN_1681, NWMN_1743, NWMN_0979, NWMN_0346, NWMN_1963, NWMN_0094, NWMN_0551, NWMN_1605, NWMN_2422, NWMN_2459, NWMN_1596, NWMN_0162, NWMN_2267, NWMN_2504, NWMN_2438, NWMN_1626, NWMN_2506, NWMN_1431, NWMN_1432, NWMN_1507, NWMN_1508, NWMN_1594, NWMN_1595, NWMN_1315, NWMN_1060, NWMN_1061, NWMN_1062

Subsystem: Pyruvate metabolism